Cardiolipin Biosynthesis CL(14:0/22:6(4Z,7Z,10Z,13Z,16Z,19Z)/22:5(4Z,7Z,10Z,13Z,16Z)/14:0) (SMP0221487)

Organism: Homo sapiens
Category: Metabolite Pathway / Metabolic

Description:
Cardiolipin (CL) is an important component of the inner mitochondrial membrane where it constitutes about 20% of the total lipid composition. It is essential for the optimal function of numerous enzymes that are involved in mitochondrial energy metabolism (Wikipedia). Cardiolipin biosynthesis occurs mainly in the mitochondria, but there also exists an alternative synthesis route for CDP-diacylglycerol that takes place in the endoplasmic reticulum. This second route may supplement this pathway. All membrane-localized enzymes are coloured dark green in the image. First, dihydroxyacetone phosphate (or glycerone phosphate) from glycolysis is used by the cytosolic enzyme glycerol-3-phosphate dehydrogenase [NAD(+)] to synthesize sn-glycerol 3-phosphate. Second, the mitochondrial outer membrane enzyme glycerol-3-phosphate acyltransferase esterifies an acyl-group to the sn-1 position of sn-glycerol 3-phosphate to form 1-acyl-sn-glycerol 3-phosphate (lysophosphatidic acid or LPA). Third, the enzyme 1-acyl-sn-glycerol-3-phosphate acyltransferase converts LPA into phosphatidic acid (PA or 1,2-diacyl-sn-glycerol 3-phosphate) by esterifying an acyl-group to the sn-2 position of the glycerol backbone. PA is then transferred to the inner mitochondrial membrane to continue cardiolipin synthesis. Fourth, magnesium-dependent phosphatidate cytidylyltransferase catalyzes the conversion of PA into CDP-diacylglycerol. Fifth, CDP-diacylglycerol--glycerol-3-phosphate 3-phosphatidyltransferase synthesizes phosphatidylglycerophosphate (PGP). Sixth, phosphatidylglycerophosphatase and protein-tyrosine phosphatase dephosphorylates PGP to form phosphatidylglycerol (PG). Last, cardiolipin synthase catalyzes the synthesis of cardiolipin by transferring a phosphatidyl group from a second CDP-diacylglycerol to PG. It requires a divalent metal cation cofactor.

Reactions among these elements:
1. Dihydroxyacetone phosphate + NADH => Glycerol 3-phosphate + NAD; catalyst: Glycerol-3-phosphate dehydrogenase [NAD(+)], cytoplasmic (GPD1)
2. CDP-DG(14:0/18:1(9Z)) + Glycerol 3-phosphate => PGP(14:0/18:1(9Z)) + Cytidine monophosphate; catalyst: CDP-diacylglycerol--glycerol-3-phosphate 3-phosphatidyltransferase, mitochondrial
3. Tetradecanoyl-CoA  + Glycerol 3-phosphate => Coenzyme A + LysoPA(14:0/0:0); catalyst: Glycerol-3-phosphate acyltransferase (GPAM), glycerol-3-phosphate acyltransferase
4. LysoPA(14:0/0:0) + Oleoyl-CoA => Coenzyme A + PA(14:0/18:1(9Z)); catalyst: 1-Acyl-sn-glycerol-3-phosphate acyltransferase epsilon

Proteins:
Glycerol-3-phosphate dehydrogenase [NAD(+)], cytoplasmic (GPD1, P21695); 1-Acyl-sn-glycerol-3-phosphate acyltransferase epsilon (AGPAT5, Q9NUQ2); Phosphatidate cytidylyltransferase 2 (CDS2, O95674); CDP-diacylglycerol--glycerol-3-phosphate 3-phosphatidyltransferase, mitochondrial (PGS1, Q32NB8); Phosphatidylglycerophosphatase and protein-tyrosine phosphatase 1 (PTPMT1, Q8WUK0); Cardiolipin synthase (CRLS1, Q9UJA2); Glycerol-3-phosphate acyltransferase

Genes in the diagram:
GPAM

Metabolites:
CDP-DG(14:0/18:1(9Z)); Coenzyme A; Cytidine monophosphate; Cytidine triphosphate; Dihydroxyacetone phosphate; Glycerol 3-phosphate; Hydrogen Ion; LysoPA(14:0/0:0); NAD; NADH; Oleoyl-CoA; PA(14:0/18:1(9Z)); PG(16:0/16:0); PGP(14:0/18:1(9Z)); Phosphate; Pyrophosphate; Tetradecanoyl-CoA ; Water

References:
PMID 16678169, PMID 21173190, PMID 22409430, PMID 18238778, PMID 16460752, PMID 24549054, PMID 7772607, PMID 14702039, PMID 17974005